Path2Models BMID000000140807: genome-scale metabolic model of Staphylococcus aureus (strain N315)
Generated automatically from KEGG and MetaCyc with the SuBliMinaL Toolbox for the Path2Models project (PMID 24180668). The file also holds 895 placeholder transport steps without genes, one for each metabolite, which are not listed.

The model has 898 reactions, 1733 metabolites and 529 genes. Metabolites by compartment: intracellular 851, extracellular 849, biomass 33.
The model assigns no subsystems; reactions are grouped by the KEGG pathway of their KEGG reaction, so a group may be only a fragment of its pathway. Arrows are two-way because the pipeline did not curate directions.

Subsystems (reactions, genes):
- Purine metabolism: 76, 57
- Pyrimidine metabolism: 64, 44
- Glycolysis / Gluconeogenesis: 45, 49
- Fatty acid biosynthesis: 43, 14
- Arginine and proline metabolism: 39, 29
- Pyruvate metabolism: 37, 50
- Phenylalanine, tyrosine and tryptophan biosynthesis: 29, 19
- Amino sugar and nucleotide sugar metabolism: 28, 30
- Glycine, serine and threonine metabolism: 26, 31
- Alanine, aspartate and glutamate metabolism: 26, 22
- Cysteine and methionine metabolism: 26, 21
- Citrate cycle (TCA cycle): 25, 27
- Methane metabolism: 24, 32
- Valine, leucine and isoleucine biosynthesis: 24, 12
- Aminoacyl-tRNA biosynthesis: 24, 24
- Carbon fixation pathways in prokaryotes: 23, 41
- Folate biosynthesis: 23, 17
- Pentose phosphate pathway: 22, 20
- Reactions with no subsystem: 21, 41
- One carbon pool by folate: 21, 12
- Valine, leucine and isoleucine degradation: 20, 20
- Pantothenate and CoA biosynthesis: 19, 16
- Porphyrin and chlorophyll metabolism: 19, 16
- Fatty acid degradation: 18, 11
- Glycerophospholipid metabolism: 18, 17
- Galactose metabolism: 17, 18
- Peptidoglycan biosynthesis: 17, 14
- Biotin metabolism: 17, 12
- Nitrogen metabolism: 16, 13
- Carbon fixation in photosynthetic organisms: 15, 15
- Terpenoid backbone biosynthesis: 15, 14
- Histidine metabolism: 15, 16
- Fructose and mannose metabolism: 14, 16
- Starch and sucrose metabolism: 14, 13
- Butanoate metabolism: 14, 21
- Lysine biosynthesis: 14, 15
- Fatty acid elongation: 13, 5
- Ubiquinone and other terpenoid-quinone biosynthesis: 13, 10
- Glycerolipid metabolism: 13, 15
- Propanoate metabolism: 12, 18
- Glyoxylate and dicarboxylate metabolism: 12, 14
- Riboflavin metabolism: 11, 6
- Nicotinate and nicotinamide metabolism: 10, 7
- Glutathione metabolism: 9, 7
- Tryptophan metabolism: 9, 10
- Selenocompound metabolism: 9, 8
- Lysine degradation: 8, 11
- Vitamin B6 metabolism: 8, 4
- Carotenoid biosynthesis: 8, 5
- Pentose and glucuronate interconversions: 7, 8
- Phenylalanine metabolism: 7, 5
- Thiamine metabolism: 7, 8
- Biosynthesis of unsaturated fatty acids: 6, 6
- Benzoate degradation: 6, 7
- D-Glutamine and D-glutamate metabolism: 6, 7
- Sulfur metabolism: 6, 7
- C5-Branched dibasic acid metabolism: 6, 10
- beta-Alanine metabolism: 6, 6
- Inositol phosphate metabolism: 5, 4
- Cyanoamino acid metabolism: 5, 4
- Taurine and hypotaurine metabolism: 5, 8
- Tyrosine metabolism: 5, 5
- Chloroalkane and chloroalkene degradation: 5, 5
- D-Alanine metabolism: 4, 6
- Lipoic acid metabolism: 4, 4
- Ascorbate and aldarate metabolism: 3, 6
- Glucosinolate biosynthesis: 3, 1
- Geraniol degradation: 3, 2
- D-Arginine and D-ornithine metabolism: 3, 1
- Streptomycin biosynthesis: 3, 3
- Butirosin and neomycin biosynthesis: 3, 2
- Arachidonic acid metabolism: 3, 3
- alpha-Linolenic acid metabolism: 3, 1
- Aminobenzoate degradation: 3, 3
- Synthesis and degradation of ketone bodies: 2, 3
- Novobiocin biosynthesis: 2, 3
- Isoquinoline alkaloid biosynthesis: 2, 2
- Tropane, piperidine and pyridine alkaloid biosynthesis: 2, 2
- Dioxin degradation: 2, 2
- Xylene degradation: 2, 2
- Naphthalene degradation: 2, 2
- Limonene and pinene degradation: 2, 4
- Primary bile acid biosynthesis: 2, 1
- Ether lipid metabolism: 2, 1
- Retinol metabolism: 2, 1
- Biosynthesis of siderophore group nonribosomal peptides: 1, 1
- Atrazine degradation: 1, 3
- Benzoxazinoid biosynthesis: 1, 1
- Tetracycline biosynthesis: 1, 6
- Aflatoxin biosynthesis: 1, 6
- Ethylbenzene degradation: 1, 2
- Steroid biosynthesis: 1, 1
- Sesquiterpenoid and triterpenoid biosynthesis: 1, 1
- Biosynthesis of type II polyketide products: 1, 1
- Zeatin biosynthesis: 1, 1
- Phosphonate and phosphinate metabolism: 1, 1
- Penicillin and cephalosporin biosynthesis: 1, 1
- Biosynthesis of ansamycins: 1, 1

Biomass reaction BIOMASS_REACTION: glycine + L-tyrosine zwitterion + L-aspartate(1-) + L-lysinium(1+) + L-threonine zwitterion + L-isoleucine zwitterion + L-leucine zwitterion + L-valine zwitterion + L-argininium(1+) + L-asparagine zwitterion + glutamate(1-) + L-glutamine zwitterion + L-proline + L-histidine zwitterion + L-alanine zwitterion + L-serine + L-cysteine zwitterion + L-methionine zwitterion + L-phenylalanine + L-tryptophan zwitterion + AMP + GMP(3-) + CMP + UMP(2-) + dAMP + dGMP(2-) + dCMP(2-) + dTMP + glycogen + ATP => ADP + phosphate + biomass